Pathway: D-Amino acid metabolism - Lactobacillus helveticus H9
KEGG pathway lhh00470
Organism: Lactobacillus helveticus H9 (Prokaryotes > Bacteria > Bacilli > Lactobacillus)
Projected from a reference pathway through KEGG orthologs, so not all of it need apply to this organism.
Class: Metabolism > Metabolism of other amino acids

[Reactions]
* L-Alanine <=> D-Alanine (R00401, EC 5.1.1.1). Catalysed by alanine racemase: LBH_0219.
* D-Alanine => D-Alanyl-D-alanine. ATP + 2 D-Alanine <=> ADP + Orthophosphate + D-Alanyl-D-alanine (R01150, EC 6.3.2.4). Catalysed by D-alanine-D-alanine ligase: ddl (LBH_0118).
* D-Alanine => O-D-Alanyl-poly(ribitol phosphate). ATP + D-Alanine + Poly(ribitol phosphate) <=> AMP + Diphosphate + O-D-Alanyl-poly(ribitol phosphate) (R02718, EC 6.1.1.13). Catalysed by D-alanine--poly(phosphoribitol) ligase subunit 1: LBH_1711; D-alanine--poly(phosphoribitol) ligase subunit 2: LBH_1709.
* L-Aspartate <=> D-Aspartate (R00491, EC 5.1.1.13). Catalysed by aspartate racemase: LBH_1564.
* D-Glutamine => D-Glutamate. D-Glutamine + H2O <=> D-Glutamate + Ammonia (R01579, EC 3.5.1.2). Catalysed by phosphoribosylformylglycinamidine synthase subunit PurQ / glutaminase: LBH_1281.
* D-Glutamate => UDP-N-acetylmuramoyl-L-alanyl-D-glutamate. ATP + UDP-N-acetylmuramoyl-L-alanine + D-Glutamate <=> ADP + Orthophosphate + UDP-N-acetylmuramoyl-L-alanyl-D-glutamate (R02783, EC 6.3.2.9). Catalysed by UDP-N-acetylmuramoylalanine--D-glutamate ligase: murD (LBH_0710).
* L-Glutamate <=> D-Glutamate (R00260, EC 5.1.1.3). Catalysed by glutamate racemase: LBH_0368.
* LL-2,6-Diaminoheptanedioate <=> meso-2,6-Diaminoheptanedioate (R02735, EC 5.1.1.7). Catalysed by diaminopimelate epimerase: dapF (LBH_0752).
* meso-2,6-Diaminoheptanedioate => L-Lysine. meso-2,6-Diaminoheptanedioate <=> L-Lysine + CO2 (R00451, EC 4.1.1.20). Catalysed by diaminopimelate decarboxylase: LBH_0754.
